Pathway: Folate biosynthesis - Haemophilus influenzae F3047 (nontypeable)
KEGG pathway hil00790
Organism: Haemophilus influenzae F3047 (nontypeable) (Prokaryotes > Bacteria > other Gammaproteobacteria > Haemophilus)
The steps and any description are KEGG's general ones. This genome's genes are matched to them by orthology.
Class: Metabolism > Metabolism of cofactors and vitamins

Tetrahydrofolate biosynthesis, GTP => THF (module M00126, complete in this genome)
(1) GTP => Formamidopyrimidine nucleoside triphosphate. GTP + H2O <=> Formamidopyrimidine nucleoside triphosphate (R00428, EC 3.5.4.16). Catalysed by GTP cyclohydrolase IA: HICON_17440.
(2) Formamidopyrimidine nucleoside triphosphate => 2,5-Diaminopyrimidine nucleoside triphosphate. Formamidopyrimidine nucleoside triphosphate + H2O <=> 2,5-Diaminopyrimidine nucleoside triphosphate + Formate (R05046, EC 3.5.4.16). Catalysed by GTP cyclohydrolase IA: HICON_17440.
(3) 2,5-Diaminopyrimidine nucleoside triphosphate <=> 2,5-Diamino-6-(5'-triphosphoryl-3',4'-trihydroxy-2'-oxopentyl)-amino-4-oxopyrimidine (R05048, EC 3.5.4.16). Catalysed by GTP cyclohydrolase IA: HICON_17440.
(4) 2,5-Diamino-6-(5'-triphosphoryl-3',4'-trihydroxy-2'-oxopentyl)-amino-4-oxopyrimidine => 7,8-Dihydroneopterin 3'-triphosphate. 7,8-Dihydroneopterin 3'-triphosphate + H2O <=> 2,5-Diamino-6-(5'-triphosphoryl-3',4'-trihydroxy-2'-oxopentyl)-amino-4-oxopyrimidine (R04639, EC 3.5.4.16). Catalysed by GTP cyclohydrolase IA: HICON_17440.
(5) 7,8-Dihydroneopterin 3'-triphosphate => Dihydroneopterin phosphate. 7,8-Dihydroneopterin 3'-triphosphate + H2O <=> Dihydroneopterin phosphate + Diphosphate (R04638, EC 3.6.1.67). Catalysed by dihydroneopterin triphosphate diphosphatase: HICON_11600.
(6) Dihydroneopterin phosphate => 7,8-Dihydroneopterin. Reaction R04621. No gene is listed for this step.
(7) 7,8-Dihydroneopterin => 6-(Hydroxymethyl)-7,8-dihydropterin. 7,8-Dihydroneopterin <=> Glycolaldehyde + 6-(Hydroxymethyl)-7,8-dihydropterin (R03504, EC 4.1.2.25). Catalysed by 7,8-dihydroneopterin aldolase/epimerase/oxygenase: HICON_12080.
(8) 6-(Hydroxymethyl)-7,8-dihydropterin => 6-Hydroxymethyl-7,8-dihydropterin diphosphate. ATP + 6-(Hydroxymethyl)-7,8-dihydropterin <=> AMP + 6-Hydroxymethyl-7,8-dihydropterin diphosphate (R03503, EC 2.7.6.3). Catalysed by 2-amino-4-hydroxy-6-hydroxymethyldihydropteridine diphosphokinase: HICON_03400.
(9) From the product of step 7: 6-(Hydroxymethyl)-7,8-dihydropterin => Dihydropteroate. 6-(Hydroxymethyl)-7,8-dihydropterin + 4-Aminobenzoate <=> Dihydropteroate + H2O (R03066, EC 2.5.1.15). Catalysed by dihydropteroate synthase: HICON_17600.
(10) From the product of step 8: 6-Hydroxymethyl-7,8-dihydropterin diphosphate => Dihydropteroate. 6-Hydroxymethyl-7,8-dihydropterin diphosphate + 4-Aminobenzoate <=> Diphosphate + Dihydropteroate (R03067, EC 2.5.1.15). Catalysed by dihydropteroate synthase: HICON_17600.
(11) Dihydropteroate => Dihydrofolate. ATP + Dihydropteroate + L-Glutamate <=> ADP + Orthophosphate + Dihydrofolate (R02237, EC 6.3.2.12, 6.3.2.17). Catalysed by dihydrofolate synthase / folylpolyglutamate synthase: HICON_14960.
(12) Dihydrofolate <=> Tetrahydrofolate. Tetrahydrofolate + NAD+ <=> Dihydrofolate + NADH + H+ (R00936, EC 1.5.1.3). Catalysed by dihydrofolate reductase: HICON_05030. Alternatively: Tetrahydrofolate + NADP+ <=> Dihydrofolate + NADPH + H+ (R00939, EC 1.5.1.3). Catalysed by dihydrofolate reductase: HICON_05030.

PreQ1 biosynthesis, GTP => 7-Aminomethyl-7-deazaguanine (module M00988, complete in this genome)
(1) GTP => Formamidopyrimidine nucleoside triphosphate. Reaction R00428 (HICON_17440), as in step 1 of module M00126.
(2) Formamidopyrimidine nucleoside triphosphate => 2,5-Diaminopyrimidine nucleoside triphosphate. Reaction R05046 (HICON_17440), as in step 2 of module M00126.
(3) 2,5-Diaminopyrimidine nucleoside triphosphate => 2,5-Diamino-6-(5'-triphosphoryl-3',4'-trihydroxy-2'-oxopentyl)-amino-4-oxopyrimidine. Reaction R05048 (HICON_17440), as in step 3 of module M00126.
(4) 2,5-Diamino-6-(5'-triphosphoryl-3',4'-trihydroxy-2'-oxopentyl)-amino-4-oxopyrimidine => 7,8-Dihydroneopterin 3'-triphosphate. Reaction R04639 (HICON_17440), as in step 4 of module M00126.
(5) 7,8-Dihydroneopterin 3'-triphosphate => 6-Carboxy-5,6,7,8-tetrahydropterin. 7,8-Dihydroneopterin 3'-triphosphate + H2O <=> 6-Carboxy-5,6,7,8-tetrahydropterin + Acetaldehyde + Triphosphate (R09959, EC 4.1.2.50). Catalysed by 6-pyruvoyltetrahydropterin/6-carboxytetrahydropterin synthase: HICON_01060.
(6) 6-Carboxy-5,6,7,8-tetrahydropterin => 7-Carboxy-7-carbaguanine. 6-Carboxy-5,6,7,8-tetrahydropterin <=> 7-Carboxy-7-carbaguanine + Ammonia (R10002, EC 4.3.99.3). Catalysed by 7-carboxy-7-deazaguanine synthase: HICON_01070.
(7) 7-Carboxy-7-carbaguanine => 7-Cyano-7-carbaguanine. 2 ATP + Ammonia + 7-Carboxy-7-carbaguanine <=> 2 AMP + 2 Diphosphate + 7-Cyano-7-carbaguanine (R09978, EC 6.3.4.20). Catalysed by 7-cyano-7-deazaguanine synthase: HICON_01050.
(8) 7-Cyano-7-carbaguanine => 7-Aminomethyl-7-carbaguanine. 7-Aminomethyl-7-carbaguanine + 2 NADP+ <=> 7-Cyano-7-carbaguanine + 2 NADPH + 2 H+ (R07605, EC 1.7.1.13). Catalysed by 7-cyano-7-deazaguanine reductase: HICON_18020.

Molybdenum cofactor biosynthesis, GTP => molybdenum cofactor (module M00880, complete in this genome)
(1) GTP => (8S)-3',8-Cyclo-7,8-dihydroguanosine 5'-triphosphate. GTP + S-Adenosyl-L-methionine + Reduced acceptor <=> (8S)-3',8-Cyclo-7,8-dihydroguanosine 5'-triphosphate + 5'-Deoxyadenosine + L-Methionine + Acceptor (R09394, EC 4.1.99.22). Catalysed by GTP 3',8-cyclase: HICON_14270.
(2) (8S)-3',8-Cyclo-7,8-dihydroguanosine 5'-triphosphate => Precursor Z. (8S)-3',8-Cyclo-7,8-dihydroguanosine 5'-triphosphate + H2O <=> Precursor Z + Diphosphate (R11372, EC 4.6.1.17). Catalysed by cyclic pyranopterin monophosphate synthase: HICON_14280.
(3) Precursor Z => Molybdopterin. Precursor Z + 2 Thiocarboxy-[sulfur-carrier protein] <=> Molybdopterin + 2 Sulfur-carrier protein (R09395, EC 2.8.1.12). Catalysed by molybdopterin synthase catalytic subunit: HICON_14300.
(4) Molybdopterin => Adenylated molybdopterin. ATP + Molybdopterin <=> Diphosphate + Adenylated molybdopterin (R09726, EC 2.7.7.75). Catalysed by molybdopterin adenylyltransferase: HICON_11380.
(5) Adenylated molybdopterin => Molybdoenzyme molybdenum cofactor. Adenylated molybdopterin + Molybdate <=> Molybdoenzyme molybdenum cofactor + AMP + H2O (R09735, EC 2.10.1.1). Catalysed by molybdopterin molybdotransferase: HICON_17450.

Further reactions
* GTP => 2,5-Diamino-6-(5-phospho-D-ribosylamino)pyrimidin-4(3H)-one. GTP + 4 H2O <=> Formate + 2,5-Diamino-6-(5-phospho-D-ribosylamino)pyrimidin-4(3H)-one + 2 Orthophosphate (R00425, EC 3.5.4.25). Catalysed by GTP cyclohydrolase II: HICON_12640.
* 7,8-Dihydroneopterin 3'-triphosphate => 6-Pyruvoyltetrahydropterin. 7,8-Dihydroneopterin 3'-triphosphate <=> 6-Pyruvoyltetrahydropterin + Triphosphate (R04286, EC 4.2.3.12). Catalysed by 6-pyruvoyltetrahydropterin/6-carboxytetrahydropterin synthase: HICON_01060.
* 7,8-Dihydroneopterin => 7,8-Dihydroxanthopterin. 7,8-Dihydroneopterin + Oxygen <=> 7,8-Dihydroxanthopterin + Formate + Glycolaldehyde (R11037, EC 1.13.11.81). Catalysed by 7,8-dihydroneopterin aldolase/epimerase/oxygenase: HICON_12080.
* 7,8-Dihydroneopterin <=> 7,8-Dihydromonapterin (R11073, EC 5.1.99.8). Catalysed by 7,8-dihydroneopterin aldolase/epimerase/oxygenase: HICON_12080.
* Dihydrofolate <=> Folate. Dihydrofolate + NAD+ <=> Folate + NADH + H+ (R02235, EC 1.5.1.3). Catalysed by dihydrofolate reductase: HICON_05030.
* Folate => Tetrahydrofolate. Tetrahydrofolate + 2 NAD+ <=> Folate + 2 NADH + 2 H+ (R00937, EC 1.5.1.3). Catalysed by dihydrofolate reductase: HICON_05030.
* Tetrahydrofolate <=> THF-L-glutamate. ATP + Tetrahydrofolate + L-Glutamate <=> ADP + Orthophosphate + THF-L-glutamate (R00942, EC 6.3.2.17). Catalysed by dihydrofolate synthase / folylpolyglutamate synthase: HICON_14960.
* Folate => Tetrahydrofolate. Tetrahydrofolate + 2 NADP+ <=> Folate + 2 NADPH + 2 H+ (R00940, EC 1.5.1.3). Catalysed by dihydrofolate reductase: HICON_05030.
* Dihydrofolate <=> Folate. Dihydrofolate + NADP+ <=> Folate + NADPH + H+ (R02236, EC 1.5.1.3). Catalysed by dihydrofolate reductase: HICON_05030.
* 7,8-Dihydrobiopterin => Tetrahydrobiopterin. Tetrahydrobiopterin + NADP+ <=> 7,8-Dihydrobiopterin + NADPH + H+ (R11765, EC 1.5.1.3). Catalysed by dihydrofolate reductase: HICON_05030.
* Molybdoenzyme molybdenum cofactor => Guanylyl molybdenum cofactor. Molybdoenzyme molybdenum cofactor + GTP <=> Guanylyl molybdenum cofactor + Diphosphate (R11581, EC 2.7.7.77). Catalysed by molybdenum cofactor guanylyltransferase: HICON_05600.
* Chorismate => 4-Amino-4-deoxychorismate. Chorismate + L-Glutamine <=> 4-Amino-4-deoxychorismate + L-Glutamate (R01716, EC 2.6.1.85). Catalysed by para-aminobenzoate synthetase component II: HICON_01230; para-aminobenzoate synthetase component I: HICON_01240.
* 4-Amino-4-deoxychorismate => 4-Aminobenzoate. 4-Amino-4-deoxychorismate <=> 4-Aminobenzoate + Pyruvate (R05553, EC 4.1.3.38). Catalysed by 4-amino-4-deoxychorismate lyase: HICON_01250.
* THF-polyglutamate <=> THF-polyglutamate. ATP + THF-polyglutamate(n) + L-Glutamate <=> ADP + Orthophosphate + THF-polyglutamate(n+1) (R04241, EC 6.3.2.17). Catalysed by dihydrofolate synthase / folylpolyglutamate synthase: HICON_14960.

Modules complete in this genome
* Tetrahydrofolate biosynthesis, GTP => THF (M00126)
* Molybdenum cofactor biosynthesis, GTP => molybdenum cofactor (M00880)
* PreQ1 biosynthesis, GTP => 7-Aminomethyl-7-deazaguanine (M00988)
